Bekaert2010_cattle_inferred_metabolic_network (BioModels MODEL1008120004): Reactions with no subsystem (part 8 of 9)
Organism: Bos taurus
666 reactions.

reaction | equation | compartment | EC | gene rule | PMID
ISO_617 | Flavin adenine dinucleotide oxidized_C27H31N9O15P2 + 2 dihydroceramide (homo sapiens)_C18H38NO2FULLRCO + Nicotinamide adenine dinucleotide phosphate_C21H25N7O17P3 → Flavin adenine dinucleotide reduced_C27H33N9O15P2 + 2 ceramide (homo sapiens)_C18H36NO2FULLRCO + H+_H + Nicotinamide adenine dinucleotide phosphate - reduced_C21H26N7O17P3 | cytosol | - | - | -
_3-mercaptopyruvate sulfurtransferase | Hydrogen cyanide_CHN + Mercaptopyruvate_C3H3O3S → Pyruvate_C3H3O3 + Thiocyanate_CNS + H+_H | cytosol | 2.8.1.2 | - | -
ISO_170 | (alpha-D-Mannosyl)8-beta-D-mannosyl-diacetylchitobiosyldiphosphodolichol, human liver homolog_C1780H2928N20O620P20 + Dolichyl beta-D-glucosyl phosphate, human liver homolog_C1140H1868O90P10 + Dolichyl beta-D-glucosyl phosphate, human uterine homolog_C1085H1780O90P10 + (alpha-D-Mannosyl)8-beta-D-mannosyl-diacetylchitobiosyldiphosphodolichol, human uterine homolog_C1725H2840N20O620P20 → Dolichol phosphate, human liver homolog_C1080H1758O40P10 + Dolichol phosphate, human uterine homolog_C1025H1670O40P10 + alpha-D-Glucosyl-(alpha-D-mannosyl)8-beta-D-mannosyl-diacetylchitobiosyldiphosphodolichol, human uterine homolog_C1785H2940N20O670P20 + alpha-D-Glucosyl-(alpha-D-mannosyl)8-beta-D-mannosyl-diacetylchitobiosyldiphosphodolichol, human liver homolog_C1840H3028N20O670P20 + 2 H+_H | endoplasmicReticulum | - | - | -
ISO_700 | Dolichyl beta-D-glucosyl phosphate, human liver homolog_C1140H1868O90P10 + Dolichyl beta-D-glucosyl phosphate, human uterine homolog_C1085H1780O90P10 + alpha-D-Glucosyl-(alpha-D-mannosyl)8-beta-D-mannosyl-diacetylchitobiosyldiphosphodolichol, human uterine homolog_C1785H2940N20O670P20 + alpha-D-Glucosyl-(alpha-D-mannosyl)8-beta-D-mannosyl-diacetylchitobiosyldiphosphodolichol, human liver homolog_C1840H3028N20O670P20 → Dolichol phosphate, human liver homolog_C1080H1758O40P10 + (alpha-D-Glucosyl)2-(alpha-D-mannosyl)8-beta-D-mannosyl-diacetylchitobiosyldiphosphodolichol, human uterine homolog_C1845H3040N20O720P20 + (alpha-D-Glucosyl)2-(alpha-D-mannosyl)8-beta-D-mannosyl-diacetylchitobiosyldiphosphodolichol, human liver homolog_C1900H3128N20O720P20 + Dolichol phosphate, human uterine homolog_C1025H1670O40P10 + 2 H+_H | endoplasmicReticulum | - | - | -
ISO_587 | (alpha-D-Glucosyl)2-(alpha-D-mannosyl)8-beta-D-mannosyl-diacetylchitobiosyldiphosphodolichol, human uterine homolog_C1845H3040N20O720P20 + Dolichyl beta-D-glucosyl phosphate, human liver homolog_C1140H1868O90P10 + Dolichyl beta-D-glucosyl phosphate, human uterine homolog_C1085H1780O90P10 + (alpha-D-Glucosyl)2-(alpha-D-mannosyl)8-beta-D-mannosyl-diacetylchitobiosyldiphosphodolichol, human liver homolog_C1900H3128N20O720P20 → Dolichol phosphate, human liver homolog_C1080H1758O40P10 + (alpha-D-Glucosyl)3-(alpha-D-mannosyl)8-beta-D-mannosyl-diacetylchitobiosyldiphosphodolichol, human uterine homolog_C1905H3140N20O770P20 + Dolichol phosphate, human uterine homolog_C1025H1670O40P10 + (alpha-D-Glucosyl)3-(alpha-D-mannosyl)8-beta-D-mannosyl-diacetylchitobiosyldiphosphodolichol, human liver homolog_C1960H3228N20O770P20 + 2 H+_H | endoplasmicReticulum | - | - | -
ISO_407 | 2 protein-linked asparagine residue (N-glycosylation site)_XH + (alpha-D-Glucosyl)3-(alpha-D-mannosyl)8-beta-D-mannosyl-diacetylchitobiosyldiphosphodolichol, human uterine homolog_C1905H3140N20O770P20 + (alpha-D-Glucosyl)3-(alpha-D-mannosyl)8-beta-D-mannosyl-diacetylchitobiosyldiphosphodolichol, human liver homolog_C1960H3228N20O770P20 → Dolichol diphosphate, human liver homolog_C1080H1758O70P20 + 2 (alpha-D-Glucosyl)3-(alpha-D-mannosyl)8-beta-D-mannosyl-diacetylchitobiosyl-L-asparagine (protein)_C88H147N2O70X + Dolichol diphosphate, human uterine homolog_C1025H1670O70P20 + 2 H+_H | endoplasmicReticulum | 2.4.1.119 | - | -
Prostaglandin E synthase | Prostaglandin H2_C20H31O5 ⇌ Prostaglandin E2_C20H31O5 | endoplasmicReticulum | 5.3.99.3 | - | -
phosphatidyl-CMP: glycerophosphate phosphatidyltransferase | Glycerol 3-phosphate_C3H7O6P + CDP diacylglycerol (homo sapiens)_C12H17N3O11P2FULLRCO2FULLR2CO2 → phosphatidyl glycerol phosphate (homo sapiens)_C6H11O9P2FULLRCO2FULLR2CO2 + CMP_C9H12N3O8P + H+_H | cytosol | 2.7.8.11 | - | -
ISO_692 | Phenylpyruvate_C9H7O3 + 3-(4-Hydroxyphenyl)pyruvate + 2 O2_O2 → Homogentisate_C8H7O4 + 2-Hydroxyphenylacetate + 2 CO2_CO2 | cytosol | 1.13.11.27 | - | -
Homogentisate:oxygen 1,2-oxidoreductase (decyclizing) | Homogentisate_C8H7O4 + O2_O2 → 4-Maleylacetoacetate + H+_H | cytosol | 1.13.11.5 | - | -
maleylacetoacetate isomerase | 4-Maleylacetoacetate → 4-Fumarylacetoacetate | cytosol | 5.2.1.2 | - | -
Arachidonate 15-lipoxygenase | arachidonic acid_C20H31O2 + O2_O2 → 15-Hydroperoxyeicosatetraenoic acid_C20H31O4 | cytosol | 1.13.11.33 | - | -
malic enzyme (NADP), mitochondrial | L-Malate_C4H4O5 + Nicotinamide adenine dinucleotide phosphate_C21H25N7O17P3 → CO2_CO2 + Pyruvate_C3H3O3 + Nicotinamide adenine dinucleotide phosphate - reduced_C21H26N7O17P3 | mitochondria | 1.1.1.40 | - | -
ISO_614 | Dolichyl phosphate D-mannose, human uterine homolog_C1085H1780O90P10 + Dolichyl phosphate D-mannose, human liver homolog_C1140H1868O90P10 + 2 glucosaminyl-acylphosphatidylinositol_C31H58NO14PFULLRCO2FULLR2CO2 → Dolichol phosphate, human liver homolog_C1080H1758O40P10 + Dolichol phosphate, human uterine homolog_C1025H1670O40P10 + 2 mannosyl-glucosaminyl-acylphosphatidylinositiol (H2)_C37H68NO19PFULLRCO2FULLR2CO2 + 2 H+_H | endoplasmicReticulum | - | - | -
ISO_918 | phosphoethanolaminyl-trimannosyl-glucosaminyl-acylphosphatidylinositol (H6')_C51H94N2O32P2FULLRCO2FULLR2CO2 + trimannosyl-glucosaminyl-acylphosphatidylinositol (H4)_C49H88NO29PFULLRCO2FULLR2CO2 + (phosphoethanolaminyl-mannosyl),(phosphoethanolaminyl)-dimannosyl-glucosaminyl-acylphosphatidylinositol (H7')_C53H100N3O35P3FULLRCO2FULLR2CO2 + dimannosyl-glucosaminyl-acylphosphatidylinositol (H3)_C43H78NO24PFULLRCO2FULLR2CO2 + 5 phosphatidylethanolamine (homo sapiens)_C5H12NO4PFULLRCO2FULLR2CO2 + mannosyl-glucosaminyl-acylphosphatidylinositiol (H2)_C37H68NO19PFULLRCO2FULLR2CO2 → (mannosyl),(phosphoethanolaminyl)-mannosyl-glucosylaminyl-acylphosphatidylinositol (B)_C45H84N2O27P2FULLRCO2FULLR2CO2 + (phosphoethanolaminyl-dimannosyl),(phosphoethanolaminyl)-mannosyl-glucosaminyl-acylphosphatidylinositol (H7)_C53H100N3O35P3FULLRCO2FULLR2CO2 + glycophosphatidylinositol (GPI) anchor precursor (3-(phosphoethanolaminyl-mannosyl)-glucosaminyl-acylphosphatidylinositol) (H8)_C55H106N4O38P4FULLRCO2FULLR2CO2 + 5 diacylglycerol (homo sapiens)_C3H6OFULLRCO2FULLR2CO2 + (dimannosyl),(phosphoethanolaminyl)-mannosyl-glucosylaminyl-acylphosphatidylinositol (H6)_C51H94N2O32P2FULLRCO2FULLR2CO2 + phosphoethanolaminyl-mannosyl-glucosylaminyl-acylphosphatidylinositol (H5)_C39H74N2O22P2FULLRCO2FULLR2CO2 | endoplasmicReticulum | - | - | -
ISO_662 | phosphoethanolaminyl-trimannosyl-glucosaminyl-acylphosphatidylinositol (H6')_C51H94N2O32P2FULLRCO2FULLR2CO2 + 6 phosphatidylethanolamine (homo sapiens)_C5H12NO4PFULLRCO2FULLR2CO2 + (dimannosyl),(phosphoethanolaminyl)-mannosyl-glucosylaminyl-acylphosphatidylinositol (H6)_C51H94N2O32P2FULLRCO2FULLR2CO2 + trimannosyl-glucosaminyl-acylphosphatidylinositol (H4)_C49H88NO29PFULLRCO2FULLR2CO2 + ({[(mannosyl),(phosphoethanolaminyl)]-dimannosyl},{phosphoethanolaminyl})-mannosyl-glucosaminyl-acylphosphatidylinositol (M4B)_C59H110N3O40P3FULLRCO2FULLR2CO2 + (trimannosyl),(phosphoethanolaminyl)-mannosyl-glucosaminyl-acylphosphatidylinositol (M4C)_C57H104N2O37P2FULLRCO2FULLR2CO2 + (phosphoethanolaminyl-dimannosyl),(phosphoethanolaminyl)-mannosyl-glucosaminyl-acylphosphatidylinositol (H7)_C53H100N3O35P3FULLRCO2FULLR2CO2 → phosphoethanolaminyl-trimannosyl-glucosaminyl-acylphosphatidylinositol (H6')_C51H94N2O32P2FULLRCO2FULLR2CO2 + glycophosphatidylinositol (GPI) anchor precursor (3-(phosphoethanolaminyl-mannosyl)-glucosaminyl-acylphosphatidylinositol) (H8)_C55H106N4O38P4FULLRCO2FULLR2CO2 + 6 diacylglycerol (homo sapiens)_C3H6OFULLRCO2FULLR2CO2 + ({[(mannosyl),(phosphoethanolaminyl)]-dimannosyl},{phosphoethanolaminyl})-mannosyl-glucosaminyl-acylphosphatidylinositol (M4B)_C59H110N3O40P3FULLRCO2FULLR2CO2 + (phosphoethanolaminyl-mannosyl),(phosphoethanolaminyl)-dimannosyl-glucosaminyl-acylphosphatidylinositol (H7')_C53H100N3O35P3FULLRCO2FULLR2CO2 + mannosyl-3-(phosphoethanolaminyl-mannosyl)-glucosaminyl-acylphosphatidylinositol (M4A)_C61H116N4O43P4FULLRCO2FULLR2CO2 + (phosphoethanolaminyl-dimannosyl),(phosphoethanolaminyl)-mannosyl-glucosaminyl-acylphosphatidylinositol (H7)_C53H100N3O35P3FULLRCO2FULLR2CO2 | endoplasmicReticulum | - | - | -
ISO_422 | 2 (phosphoethanolaminyl-dimannosyl),(phosphoethanolaminyl)-mannosyl-glucosaminyl-acylphosphatidylinositol (H7)_C53H100N3O35P3FULLRCO2FULLR2CO2 + 2 glycophosphatidylinositol (GPI) anchor precursor (3-(phosphoethanolaminyl-mannosyl)-glucosaminyl-acylphosphatidylinositol) (H8)_C55H106N4O38P4FULLRCO2FULLR2CO2 + Dolichyl phosphate D-mannose, human uterine homolog_C1085H1780O90P10 + 2 (dimannosyl),(phosphoethanolaminyl)-mannosyl-glucosylaminyl-acylphosphatidylinositol (H6)_C51H94N2O32P2FULLRCO2FULLR2CO2 + Dolichyl phosphate D-mannose, human liver homolog_C1140H1868O90P10 → Dolichol phosphate, human liver homolog_C1080H1758O40P10 + 2 mannosyl-3-(phosphoethanolaminyl-mannosyl)-glucosaminyl-acylphosphatidylinositol (M4A)_C61H116N4O43P4FULLRCO2FULLR2CO2 + Dolichol phosphate, human uterine homolog_C1025H1670O40P10 + 2 ({[(mannosyl),(phosphoethanolaminyl)]-dimannosyl},{phosphoethanolaminyl})-mannosyl-glucosaminyl-acylphosphatidylinositol (M4B)_C59H110N3O40P3FULLRCO2FULLR2CO2 + 2 (trimannosyl),(phosphoethanolaminyl)-mannosyl-glucosaminyl-acylphosphatidylinositol (M4C)_C57H104N2O37P2FULLRCO2FULLR2CO2 + 6 H+_H | endoplasmicReticulum | - | - | -
ISO_166 | mannosyl-3-(phosphoethanolaminyl-mannosyl)-glucosaminyl-acylphosphatidylinositol (M4A)_C61H116N4O43P4FULLRCO2FULLR2CO2 + (phosphoethanolaminyl-dimannosyl),(phosphoethanolaminyl)-mannosyl-glucosaminyl-acylphosphatidylinositol (H7)_C53H100N3O35P3FULLRCO2FULLR2CO2 + 4 glycophosphatidylinositol (GPI)-anchored protein precursor_XY + glycophosphatidylinositol (GPI) anchor precursor (3-(phosphoethanolaminyl-mannosyl)-glucosaminyl-acylphosphatidylinositol) (H8)_C55H106N4O38P4FULLRCO2FULLR2CO2 + ({[(mannosyl),(phosphoethanolaminyl)]-dimannosyl},{phosphoethanolaminyl})-mannosyl-glucosaminyl-acylphosphatidylinositol (M4B)_C59H110N3O40P3FULLRCO2FULLR2CO2 → 4 glycophosphatidylinositol (GPI) signal sequence (C-terminal peptide)_Y + glycophosphatidylinositol (GPI)-anchored protein_C55H106N4O38P4FULLRCO2FULLR2CO2X + (phosphoethanolaminyl-dimannosyl),(phosphoethanolaminyl)-mannosyl-glucosaminyl-acylphosphatidylinositol_C53H100N3O35P3FULLRCO2FULLR2CO2X + mannosyl-3-(phosphoethanolaminyl-mannosyl)-glucosaminyl-acylphosphatidylinositol-Protein (M4A)_C61H116N4O43P4FULLRCO2FULLR2CO2X + ({[(mannosyl),(phosphoethanolaminyl)]-dimannosyl},{phosphoethanolaminyl})-mannosyl-glucosaminyl-acylphosphatidylinositol-Protein (M4B)_C59H110N3O40P3FULLRCO2FULLR2CO2X | endoplasmicReticulum | - | - | -
ISO_457 | (phosphoethanolaminyl-dimannosyl),(phosphoethanolaminyl)-mannosyl-glucosaminyl-acylphosphatidylinositol (H7)_C53H100N3O35P3FULLRCO2FULLR2CO2 + 3 glycophosphatidylinositol (GPI)-anchored protein precursor_XY + glycophosphatidylinositol (GPI) anchor precursor (3-(phosphoethanolaminyl-mannosyl)-glucosaminyl-acylphosphatidylinositol) (H8)_C55H106N4O38P4FULLRCO2FULLR2CO2 + ({[(mannosyl),(phosphoethanolaminyl)]-dimannosyl},{phosphoethanolaminyl})-mannosyl-glucosaminyl-acylphosphatidylinositol (M4B)_C59H110N3O40P3FULLRCO2FULLR2CO2 → 3 glycophosphatidylinositol (GPI) signal sequence (C-terminal peptide)_Y + glycophosphatidylinositol (GPI)-anchored protein_C55H106N4O38P4FULLRCO2FULLR2CO2X + (phosphoethanolaminyl-dimannosyl),(phosphoethanolaminyl)-mannosyl-glucosaminyl-acylphosphatidylinositol_C53H100N3O35P3FULLRCO2FULLR2CO2X + ({[(mannosyl),(phosphoethanolaminyl)]-dimannosyl},{phosphoethanolaminyl})-mannosyl-glucosaminyl-acylphosphatidylinositol-Protein (M4B)_C59H110N3O40P3FULLRCO2FULLR2CO2X | endoplasmicReticulum | - | - | -
ISO_80 | Dolichyl phosphate D-mannose, human uterine homolog_C1085H1780O90P10 + 2 mannosyl-glucosaminyl-acylphosphatidylinositiol (H2)_C37H68NO19PFULLRCO2FULLR2CO2 + Dolichyl phosphate D-mannose, human liver homolog_C1140H1868O90P10 + 2 phosphoethanolaminyl-mannosyl-glucosylaminyl-acylphosphatidylinositol (H5)_C39H74N2O22P2FULLRCO2FULLR2CO2 → Dolichol phosphate, human liver homolog_C1080H1758O40P10 + 2 (mannosyl),(phosphoethanolaminyl)-mannosyl-glucosylaminyl-acylphosphatidylinositol (B)_C45H84N2O27P2FULLRCO2FULLR2CO2 + 2 dimannosyl-glucosaminyl-acylphosphatidylinositol (H3)_C43H78NO24PFULLRCO2FULLR2CO2 + Dolichol phosphate, human uterine homolog_C1025H1670O40P10 + 4 H+_H | endoplasmicReticulum | - | - | -
ISO_106 | 2 (mannosyl),(phosphoethanolaminyl)-mannosyl-glucosylaminyl-acylphosphatidylinositol (B)_C45H84N2O27P2FULLRCO2FULLR2CO2 + 2 dimannosyl-glucosaminyl-acylphosphatidylinositol (H3)_C43H78NO24PFULLRCO2FULLR2CO2 + Dolichyl phosphate D-mannose, human uterine homolog_C1085H1780O90P10 + Dolichyl phosphate D-mannose, human liver homolog_C1140H1868O90P10 → Dolichol phosphate, human liver homolog_C1080H1758O40P10 + 2 trimannosyl-glucosaminyl-acylphosphatidylinositol (H4)_C49H88NO29PFULLRCO2FULLR2CO2 + Dolichol phosphate, human uterine homolog_C1025H1670O40P10 + 2 (dimannosyl),(phosphoethanolaminyl)-mannosyl-glucosylaminyl-acylphosphatidylinositol (H6)_C51H94N2O32P2FULLRCO2FULLR2CO2 + 4 H+_H | endoplasmicReticulum | - | - | -
dodecenoyl-Coenzyme A delta isomerase | trans-Dodec-2-enoyl-CoA_C33H52N7O17P3S ⇌ 3-dodecenoyl CoA_C33H52N7O17P3S | mitochondria | 5.3.3.8 | - | -
ISO_102 | 2 H2O_H2O + 5-Diphosphoinositol pentakisphosphate_C6H6O27P7 + Diphosphoinositol tetrakisphosphate_C6H7O24P6 → 2 H+_H + 1D-myo-Inositol 1,3,4,5,6-pentakisphosphate_C6H7O21P5 + 2 Phosphate_HO4P + myo-Inositol hexakisphosphate_C6H6O24P6 | nucleus | 3.6.1.52 | - | -
malic enzyme (NADP) | L-Malate_C4H4O5 + Nicotinamide adenine dinucleotide phosphate_C21H25N7O17P3 → Pyruvate_C3H3O3 + CO2_CO2 + Nicotinamide adenine dinucleotide phosphate - reduced_C21H26N7O17P3 | cytosol | 1.1.1.40 | - | -
L-Tryptophan:oxygen 2,3-oxidoreductase (decyclizing) | L-Tryptophan_C11H12N2O2 + O2_O2 → L-Formylkynurenine_C11H12N2O4 | cytosol | 1.13.11.11 | - | -
deoxyguanosine kinase | Deoxyguanosine_C10H13N5O4 + ATP_C10H12N5O13P3 → ADP_C10H12N5O10P2 + dGMP_C10H12N5O7P + H+_H | mitochondria | 2.7.1.113 | - | -
Lecithin-cholesterol acyltransferase | Phosphatidylcholine (homo sapiens)_C8H18NO4PFULLRCO2FULLR2CO2 + Cholesterol_C27H46O → lysophosphatidylcholine (homo sapiens)_C8H19NO5PFULLRCO2 + cholesterol ester (from FULLR2)_C27H45FULLR2CO2 | extraorganism | 2.3.1.43 | - | -
Citrate lyase | Citrate_C6H5O7 → Oxaloacetate_C4H2O5 + Acetate_C2H3O2 | cytosol | 4.1.3.6 | - | -
Arachidonate 12-lipoxygenase R | arachidonic acid_C20H31O2 + O2_O2 → 12R-Hydroperoxyeicosatetraenoate | cytosol | 1.13.11.31 | - | -
Hydroxybenzoate Decaprenyltransferase | all trans Decaprenyl diphosphate_C50H81O7P2 + 4-Hydroxybenzoate → 3-Decaprenyl-4-hydroxybenzoate + Diphosphate_HO7P2 | mitochondria | - | - | -
_1-acylglycerol-3-phosphate O-acyltransferase 1 | lysophosphatidic acid (homo sapiens)_C3H6O5PFULLRCO2 + R total 2 coenzyme A_CO2FULLR2C21H31N7O15P3S → Coenzyme A_C21H32N7O16P3S + phosphatidic acid (homo sapiens)_C3H5O4PFULLRCO2FULLR2CO2 | cytosol | 2.3.1.51 | - | -
GalNAc transferase, Golgi apparatus | UDP-N-acetyl-D-galactosamine_C17H25N3O17P2 + protein-linked serine or threonine residue (O-glycosylation site)_XH → UDP_C9H11N2O12P2 + H+_H + Tn antigen_C8H14NO5X | GolgiApparatus | 2.4.1.41 | - | -
ISO_897 | 2 UDP-N-acetyl-D-glucosamine_C17H25N3O17P2 + T antigen (core 1)_C14H24NO10X + Tn antigen_C8H14NO5X → 2 UDP_C9H11N2O12P2 + 2 H+_H + Core 6_C16H27N2O10X + Core 2_C22H37N2O15X | GolgiApparatus | 2.4.1.102 | - | -
ISO_416 | 2 UDP-N-acetyl-D-glucosamine_C17H25N3O17P2 + Core 2_C22H37N2O15X + T antigen (core 1)_C14H24NO10X → 2 UDP_C9H11N2O12P2 + 2 H+_H + GlcNAc-alpha-1,4-Core 1_C22H37N2O15X + GlcNAc-alpha-1,4-Core 2_C30H50N3O20X | GolgiApparatus | - | - | -
N-acetylgalactosamine 3-beta-galactosyltransferase, Golgi apparatus | UDPgalactose_C15H22N2O17P2 + Tn antigen_C8H14NO5X → UDP_C9H11N2O12P2 + H+_H + T antigen (core 1)_C14H24NO10X | GolgiApparatus | 2.4.1.122 | - | -
Core 2 acetylglucosaminyltransferase, Golgi apparatus | UDP-N-acetyl-D-glucosamine_C17H25N3O17P2 + T antigen (core 1)_C14H24NO10X → UDP_C9H11N2O12P2 + H+_H + Core 2_C22H37N2O15X | GolgiApparatus | 2.4.1.102 | - | -
ISO_598 | 2 UDP-N-acetyl-D-glucosamine_C17H25N3O17P2 + Core 3_C16H27N2O10X + T antigen (core 1)_C14H24NO10X → Core 4_C24H40N3O15X + 2 UDP_C9H11N2O12P2 + 2 H+_H + Core 2_C22H37N2O15X | GolgiApparatus | 2.4.1.148, 2.4.1.102 | - | -
Cyanide sulfurtransferase, mitochondrial | Hydrogen cyanide_CHN + Thiosulfate_O3S2 → Sulfite_O3S + Thiocyanate_CNS + H+_H | mitochondria | 2.8.1.1 | - | -
UDPgalactose:D-glucose 4-beta-D-galactosyltransferase, Golgi apparatus | D-Glucose_C6H12O6 + UDPgalactose_C15H22N2O17P2 → Lactose_C12H22O11 + UDP_C9H11N2O12P2 + H+_H | GolgiApparatus | 2.4.1.22 | - | -
alanine-glyoxylate transaminase (irreversible), mitochondrial | Glyoxylate_C2H1O3 + L-Alanine_C3H7NO2 → Glycine_C2H5NO2 + Pyruvate_C3H3O3 | mitochondria | 2.6.1.44 | - | -
UDP-D-galactose:galactosylxylose galactosyltransferase, Golgi apparatus | Gal-Xyl-L-Ser (protein)_C11H19O9X + UDPgalactose_C15H22N2O17P2 → UDP_C9H11N2O12P2 + H+_H + (Gal)2-Xyl-L-Ser (protein)_C17H29O14X | GolgiApparatus | 2.4.1.134 | - | -
UDP-D-glucuronate:galactosylgalactosylxylose glucuronosyltransferase, Golgi apparatus | (Gal)2-Xyl-L-Ser (protein)_C17H29O14X + UDP-D-glucuronate_C15H19N2O18P2 → UDP_C9H11N2O12P2 + H+_H + chondroitin sulfate/heparan sulfate linkage region (GlcA-(Gal)2-Xyl-L-Ser (protein))_C23H36O20X | GolgiApparatus | 2.4.1.135 | - | -
ISO_37 | 5 UDP-N-acetyl-D-glucosamine_C17H25N3O17P2 + heparan sulfate, precursor 4_C51H76N2O42X + heparan sulfate, precursor 2_C37H56NO31X + chondroitin sulfate/heparan sulfate linkage region (GlcA-(Gal)2-Xyl-L-Ser (protein))_C23H36O20X + heparan sulfate, precursor 8_C79H116N4O64X + heparan sulfate, precursor 6_C65H96N3O53X → heparan sulfate, precursor 1_C31H49NO25X + heparan sulfate, precursor 9_C87H129N5O69X + 5 UDP_C9H11N2O12P2 + 5 H+_H + heparan sulfate, precursor 5_C59H89N3O47X + heparan sulfate, precursor 7_C73H109N4O58X + heparan sulfate, precursor 3_C45H69N2O36X | GolgiApparatus | - | - | -
ISO_657 | heparan sulfate, precursor 1_C31H49NO25X + 4 UDP-N-acetyl-D-glucosamine_C17H25N3O17P2 + heparan sulfate, precursor 4_C51H76N2O42X + 4 UDP-D-glucuronate_C15H19N2O18P2 + heparan sulfate, precursor 2_C37H56NO31X + heparan sulfate, precursor 5_C59H89N3O47X + heparan sulfate, precursor 8_C79H116N4O64X + heparan sulfate, precursor 7_C73H109N4O58X + heparan sulfate, precursor 3_C45H69N2O36X + heparan sulfate, precursor 6_C65H96N3O53X → heparan sulfate, precursor 9_C87H129N5O69X + 8 UDP_C9H11N2O12P2 + 8 H+_H + heparan sulfate, precursor 4_C51H76N2O42X + heparan sulfate, precursor 2_C37H56NO31X + heparan sulfate, precursor 5_C59H89N3O47X + heparan sulfate, precursor 8_C79H116N4O64X + heparan sulfate, precursor 7_C73H109N4O58X + heparan sulfate, precursor 3_C45H69N2O36X + heparan sulfate, precursor 6_C65H96N3O53X | GolgiApparatus | - | - | -
ISO_691 | 4 UDP-N-acetyl-D-glucosamine_C17H25N3O17P2 + heparan sulfate, precursor 4_C51H76N2O42X + heparan sulfate, precursor 2_C37H56NO31X + heparan sulfate, precursor 8_C79H116N4O64X + heparan sulfate, precursor 6_C65H96N3O53X → heparan sulfate, precursor 9_C87H129N5O69X + 4 UDP_C9H11N2O12P2 + 4 H+_H + heparan sulfate, precursor 5_C59H89N3O47X + heparan sulfate, precursor 7_C73H109N4O58X + heparan sulfate, precursor 3_C45H69N2O36X | GolgiApparatus | - | - | -
alpha-N-acetylglucosaminyltransferase I, Golgi apparatus | UDP-N-acetyl-D-glucosamine_C17H25N3O17P2 + chondroitin sulfate/heparan sulfate linkage region (GlcA-(Gal)2-Xyl-L-Ser (protein))_C23H36O20X → heparan sulfate, precursor 1_C31H49NO25X + UDP_C9H11N2O12P2 + H+_H | GolgiApparatus | - | - | -
ISO_785 | 1.5 O2_O2 + 3alpha,7alpha-Dihydroxy-5beta-cholest-24-enoyl-CoA + 3alpha,7alpha,12alpha-Trihydroxy-5beta-cholestanoyl-CoA(S) + 2 Flavin adenine dinucleotide reduced_C27H33N9O15P2 → 2 Flavin adenine dinucleotide oxidized_C27H31N9O15P2 + 2 H2O_H2O + 3alpha,7alpha,24-Trihydroxy-5beta-cholestanoyl-CoA + 3alpha,7alpha,12alpha-Trihydroxy-5beta-cholest-24-enoyl-CoA | peroxisome | 1.3.3.6 | - | -
ISO_722 | 2 Palmitoyl-CoA (n-C16:0CoA)_C37H62N7O17P3S + nervonyl coenzyme A_C45H76N7O17P3S + lignocericyl coenzyme A_C45H78N7O17P3S + 32 H2O_H2O + tetracosapentaenoyl coenzyme A, n-3_C45H68N7O17P3S + 32 Nicotinamide adenine dinucleotide_C21H26N7O14P2 + stearidonyl coenzyme A_C39H58N7O17P3S + 22 O2_O2 + 2 docosa-4,7,10,13,16-pentaenoyl coenzyme A_C43H64N7O17P3S + tetracosahexaenoyl coenzyme A_C45H66N7O17P3S + arachidyl coenzyme A_C41H70N7O17P3S + timnodonyl coenzyme A_C41H60N7O17P3S + 32 Coenzyme A_C21H32N7O16P3S + Stearoyl-CoA (n-C18:0CoA)_C39H66N7O17P3S + tetracosatetraenoyl coenzyme A_C45H70N7O17P3S + cervonyl coenzyme A_C43H62N7O17P3S + gamma-linolenoyl-CoA_C39H60N7O17P3S + adrenyl coenzyme A_C43H66N7O17P3S + Hexacosanoyl-CoA (n-C26:0CoA)_C47H82N7O17P3S + tetracosapentaenoyl coenzyme A, n-6_C45H68N7O17P3S → clupanodonyl CoA_C43H64N7O17P3S + Palmitoyl-CoA (n-C16:0CoA)_C37H62N7O17P3S + lignocericyl coenzyme A_C45H78N7O17P3S + stearidonyl coenzyme A_C39H58N7O17P3S + docosa-4,7,10,13,16-pentaenoyl coenzyme A_C43H64N7O17P3S + 3 Octanoyl-CoA (n-C8:0CoA)_C29H46N7O17P3S + 32 Nicotinamide adenine dinucleotide - reduced_C21H27N7O14P2 + Octadecenoyl-CoA (n-C18:1CoA)_C39H64N7O17P3S + arachidyl coenzyme A_C41H70N7O17P3S + 2 timnodonyl coenzyme A_C41H60N7O17P3S + 32 H+_H + Stearoyl-CoA (n-C18:0CoA)_C39H66N7O17P3S + gamma-linolenoyl-CoA_C39H60N7O17P3S + cervonyl coenzyme A_C43H62N7O17P3S + trans-Hexadec-2-enoyl-CoA_C37H60N7O17P3S + 32 Acetyl-CoA_C23H34N7O17P3S + adrenyl coenzyme A_C43H66N7O17P3S + 22 Hydrogen peroxide_H2O2 + C20:4-CoA_C41H62N7O17P3S | peroxisome | 1.3.99.3, 1.3.3.6 | - | -
ISO_366 | Palmitoyl-CoA (n-C16:0CoA)_C37H62N7O17P3S + pristanoyl coa_C40H68N7O17P3S + nervonyl coenzyme A_C45H76N7O17P3S + lignocericyl coenzyme A_C45H78N7O17P3S + 36 H2O_H2O + tetracosapentaenoyl coenzyme A, n-3_C45H68N7O17P3S + stearidonyl coenzyme A_C39H58N7O17P3S + 23 O2_O2 + 2 docosa-4,7,10,13,16-pentaenoyl coenzyme A_C43H64N7O17P3S + arachidyl coenzyme A_C41H70N7O17P3S + 35 Coenzyme A_C21H32N7O16P3S + Stearoyl-CoA (n-C18:0CoA)_C39H66N7O17P3S + cervonyl coenzyme A_C43H62N7O17P3S + adrenyl coenzyme A_C43H66N7O17P3S + Hexacosanoyl-CoA (n-C26:0CoA)_C47H82N7O17P3S + 35 Nicotinamide adenine dinucleotide_C21H26N7O14P2 + timnodonyl coenzyme A_C41H60N7O17P3S + tetracosahexaenoyl coenzyme A_C45H66N7O17P3S + Propenoyl-CoA_C24H34N7O17P3S + tetracosatetraenoyl coenzyme A_C45H70N7O17P3S + gamma-linolenoyl-CoA_C39H60N7O17P3S + tetracosapentaenoyl coenzyme A, n-6_C45H68N7O17P3S → 4,8 dimethylnonanoyl-CoA_C32H54N7O17P3S + Palmitoyl-CoA (n-C16:0CoA)_C37H62N7O17P3S + lignocericyl coenzyme A_C45H78N7O17P3S + stearidonyl coenzyme A_C39H58N7O17P3S + docosa-4,7,10,13,16-pentaenoyl coenzyme A_C43H64N7O17P3S + 35 Nicotinamide adenine dinucleotide - reduced_C21H27N7O14P2 + Octadecenoyl-CoA (n-C18:1CoA)_C39H64N7O17P3S + arachidyl coenzyme A_C41H70N7O17P3S + Stearoyl-CoA (n-C18:0CoA)_C39H66N7O17P3S + cervonyl coenzyme A_C43H62N7O17P3S + adrenyl coenzyme A_C43H66N7O17P3S + C20:4-CoA_C41H62N7O17P3S + 23 Hydrogen peroxide_H2O2 + 2 Propanoyl-CoA_C24H36N7O17P3S + clupanodonyl CoA_C43H64N7O17P3S + 3 Octanoyl-CoA (n-C8:0CoA)_C29H46N7O17P3S + 2 timnodonyl coenzyme A_C41H60N7O17P3S + 35 H+_H + gamma-linolenoyl-CoA_C39H60N7O17P3S + 33 Acetyl-CoA_C23H34N7O17P3S + 3-Hydroxypropionyl-CoA | peroxisome | 1.3.99.3, 1.1.1.35, 4.2.1.17 | - | -
ISO_26 | Palmitoyl-CoA (n-C16:0CoA)_C37H62N7O17P3S + 3-Oxohexacosyl-CoA + pristanoyl coa_C40H68N7O17P3S + nervonyl coenzyme A_C45H76N7O17P3S + lignocericyl coenzyme A_C45H78N7O17P3S + 35 H2O_H2O + tetracosapentaenoyl coenzyme A, n-3_C45H68N7O17P3S + stearidonyl coenzyme A_C39H58N7O17P3S + 23 O2_O2 + 2 docosa-4,7,10,13,16-pentaenoyl coenzyme A_C43H64N7O17P3S + arachidyl coenzyme A_C41H70N7O17P3S + 41 Coenzyme A_C21H32N7O16P3S + Stearoyl-CoA (n-C18:0CoA)_C39H66N7O17P3S + 3-Oxododecanoyl-CoA + cervonyl coenzyme A_C43H62N7O17P3S + adrenyl coenzyme A_C43H66N7O17P3S + Hexacosanoyl-CoA (n-C26:0CoA)_C47H82N7O17P3S + 3-Oxooctadecanoyl-CoA + 3-Oxotetradecanoyl-CoA + 35 Nicotinamide adenine dinucleotide_C21H26N7O14P2 + 3-Oxodecanoyl-CoA + timnodonyl coenzyme A_C41H60N7O17P3S + tetracosahexaenoyl coenzyme A_C45H66N7O17P3S + tetracosatetraenoyl coenzyme A_C45H70N7O17P3S + gamma-linolenoyl-CoA_C39H60N7O17P3S + 3-Oxohexadecanoyl-CoA + tetracosapentaenoyl coenzyme A, n-6_C45H68N7O17P3S → 4,8 dimethylnonanoyl-CoA_C32H54N7O17P3S + 2 Palmitoyl-CoA (n-C16:0CoA)_C37H62N7O17P3S + lignocericyl coenzyme A_C45H78N7O17P3S + stearidonyl coenzyme A_C39H58N7O17P3S + docosa-4,7,10,13,16-pentaenoyl coenzyme A_C43H64N7O17P3S + 35 Nicotinamide adenine dinucleotide - reduced_C21H27N7O14P2 + Octadecenoyl-CoA (n-C18:1CoA)_C39H64N7O17P3S + arachidyl coenzyme A_C41H70N7O17P3S + Stearoyl-CoA (n-C18:0CoA)_C39H66N7O17P3S + Tetradecanoyl-CoA (n-C14:0CoA)_C35H58N7O17P3S + cervonyl coenzyme A_C43H62N7O17P3S + adrenyl coenzyme A_C43H66N7O17P3S + C20:4-CoA_C41H62N7O17P3S + 23 Hydrogen peroxide_H2O2 + 2 Propanoyl-CoA_C24H36N7O17P3S + clupanodonyl CoA_C43H64N7O17P3S + 4 Octanoyl-CoA (n-C8:0CoA)_C29H46N7O17P3S + 2 timnodonyl coenzyme A_C41H60N7O17P3S + 35 H+_H + tetracosanoyl-CoA (n-C24:0CoA)_C45H78N7O17P3S + gamma-linolenoyl-CoA_C39H60N7O17P3S + Dodecanoyl-CoA (n-C12:0CoA)_C33H54N7O17P3S + 39 Acetyl-CoA_C23H34N7O17P3S + Decanoyl-CoA (n-C10:0CoA)_C31H50N7O17P3S | peroxisome | 1.3.99.3, 2.3.1.16 | - | -
ISO_425 | Palmitoyl-CoA (n-C16:0CoA)_C37H62N7O17P3S + pristanoyl coa_C40H68N7O17P3S + 4 H2O_H2O + adrenyl coenzyme A_C43H66N7O17P3S + phytanyl coa_C41H70N7O17P3S → adrenic acid_C22H35O2 + phytanic acid_C20H39O2 + 4 Coenzyme A_C21H32N7O16P3S + 4 H+_H + pristanic acid_C19H37O2 + Hexadecanoate (n-C16:0)_C16H31O2 | peroxisome | - | - | -
carnitine dimethyl nonanoyl transferase, revsible, peroxisomal | 4,8 dimethylnonanoyl-CoA_C32H54N7O17P3S + L-Carnitine_C7H15NO3 ⇌ Coenzyme A_C21H32N7O16P3S + 4,8 dimethylnonanoyl carnitine_C18H37NO4 | peroxisome | 2.3.1.7 | - | -
ISO_394 | O2_O2 + 3 Coenzyme A_C21H32N7O16P3S + 3alpha,7alpha,12alpha-Trihydroxy-5beta-24-oxocholestanoyl-CoA + 3alpha,7alpha-Dihydroxy-5beta-cholestanoyl-CoA + 3alpha,7alpha,12alpha,26-Tetrahydroxy-5beta-cholestane → H2O_H2O + chenodeoxycholoyl coenzyme a_C45H70N7O19P3S + Choloyl-CoA_C45H70N7O20P3S + 3 Propanoyl-CoA_C24H36N7O17P3S + Chenodeoxyglycocholoyl-CoA_C45H70N7O19P3S | peroxisome | - | - | -
ISO_560 | 2 Choloyl-CoA_C45H70N7O20P3S + Chenodeoxyglycocholoyl-CoA_C45H70N7O19P3S + 3 Glycine_C2H5NO2 + 2 Taurine_C2H7NO3S + 2 chenodeoxycholoyl coenzyme a_C45H70N7O19P3S → taurocholic acid_C26H45NO7S + 5 Coenzyme A_C21H32N7O16P3S + glycocholate_C26H43NO6 + taurochenodeoxycholate_C26H45NO6S + glycochenodeoxycholate_C26H43NO5 + Chenodeoxyglycocholate_C26H43NO5 | peroxisome | 2.3.1.65 | - | -